A KEGG organism pathway
Organism: Mycobacterium leprae Br4923 (Prokaryotes > Bacteria > Actinomycetota > Mycobacterium)
Projected from a reference pathway through KEGG orthologs, so not all of it need apply to this organism.
Only part of this genome's gene assignments is listed here.

Reaction sequence 1:
1) L-Aspartate => 4-Phospho-L-aspartate. ATP + L-Aspartate <=> ADP + 4-Phospho-L-aspartate (R00480, EC 2.7.2.4). Catalysed by aspartate kinase: ask (MLBr02323).
2) 4-Phospho-L-aspartate => L-Aspartate 4-semialdehyde. L-Aspartate 4-semialdehyde + Orthophosphate + NADP+ <=> 4-Phospho-L-aspartate + NADPH + H+ (R02291, EC 1.2.1.11). Catalysed by aspartate-semialdehyde dehydrogenase: asd (MLBr02322).
3) L-Aspartate 4-semialdehyde <=> L-Homoserine. L-Homoserine + NAD+ <=> L-Aspartate 4-semialdehyde + NADH + H+ (R01773, EC 1.1.1.3). Catalysed by homoserine dehydrogenase: hom (MLBr01129). Alternatively: L-Homoserine + NADP+ <=> L-Aspartate 4-semialdehyde + NADPH + H+ (R01775, EC 1.1.1.3). Catalysed by homoserine dehydrogenase: hom.
4) L-Homoserine => O-Phospho-L-homoserine. ATP + L-Homoserine <=> ADP + O-Phospho-L-homoserine (R01771, EC 2.7.1.39). Catalysed by homoserine kinase: thrB (MLBr01131).
5) O-Phospho-L-homoserine => L-Threonine. O-Phospho-L-homoserine + H2O <=> L-Threonine + Orthophosphate (R01466, EC 4.2.3.1). Catalysed by threonine synthase: thrC (MLBr01130).

Reaction sequence 2:
1) 3-Phospho-D-glycerate <=> 3-Phosphonooxypyruvate. 3-Phospho-D-glycerate + NAD+ <=> 3-Phosphonooxypyruvate + NADH + H+ (R01513, EC 1.1.1.95). Catalysed by D-3-phosphoglycerate dehydrogenase / 2-oxoglutarate reductase: serA (MLBr01692).
2) 3-Phosphonooxypyruvate <=> O-Phospho-L-serine. O-Phospho-L-serine + 2-Oxoglutarate <=> 3-Phosphonooxypyruvate + L-Glutamate (R04173, EC 2.6.1.52). Catalysed by phosphoserine aminotransferase: serC (MLBr02136).
3) O-Phospho-L-serine => L-Serine. O-Phospho-L-serine + H2O <=> L-Serine + Orthophosphate (R00582, EC 3.1.3.3). Catalysed by phosphoserine phosphatase: MLBr01727.

Reaction sequence 3:
1) Glycine + Lipoylprotein <=> [Protein]-S8-aminomethyldihydrolipoyllysine + CO2 (R03425, EC 1.4.4.2). Catalysed by glycine cleavage system P protein (glycine dehydrogenase): gcvB (MLBr02072).
2) [Protein]-S8-aminomethyldihydrolipoyllysine + Tetrahydrofolate <=> Dihydrolipoylprotein + 5,10-Methylenetetrahydrofolate + Ammonia (R04125, EC 2.1.2.10). Catalysed by glycine cleavage system T protein (aminomethyltransferase): gcvT (MLBr00865).
3) Dihydrolipoylprotein => Lipoylprotein. Dihydrolipoylprotein + NAD+ <=> Lipoylprotein + NADH + H+ (R03815, EC 1.8.1.4). Catalysed by dihydrolipoyl dehydrogenase: lpd (MLBr02387).
4) From the substrate of step 2: Glycine + Tetrahydrofolate => Ammonia + 5,10-Methylenetetrahydrofolate. Glycine + Tetrahydrofolate + NAD+ <=> 5,10-Methylenetetrahydrofolate + Ammonia + CO2 + NADH + H+ (R01221, EC 1.4.1.27). Catalysed by glycine cleavage system P protein (glycine dehydrogenase): gcvB; dihydrolipoyl dehydrogenase: lpd; glycine cleavage system T protein (aminomethyltransferase): gcvT; glycine cleavage system H protein: gcvH (MLBr02077).

Further reactions:
  Glycine <=> L-Serine. 5,10-Methylenetetrahydrofolate + Glycine + H2O <=> Tetrahydrofolate + L-Serine (R00945, EC 2.1.2.1). Catalysed by glycine hydroxymethyltransferase: glyA (MLBr01953).
  L-Serine => Pyruvate. L-Serine <=> Pyruvate + Ammonia (R00220, EC 4.3.1.17, 4.3.1.19). Catalysed by L-serine dehydratase: sdaA (MLBr01755); threonine dehydratase: ilvA (MLBr01209).
  L-Serine + L-Homocysteine => L-Cystathionine. L-Serine + L-Homocysteine <=> L-Cystathionine + H2O (R01290, EC 4.2.1.22). Catalysed by cystathionine beta-synthase: cysM2 (MLBr02396).
  Glycine => Glyoxylate. Glycine + H2O + Oxygen <=> Glyoxylate + Ammonia + Hydrogen peroxide (R00366, EC 1.4.3.3). Catalysed by D-amino-acid oxidase: aao (MLBr02011).
  L-Threonine => 2-Oxobutanoate. L-Threonine <=> 2-Oxobutanoate + Ammonia (R00996, EC 4.3.1.19). Catalysed by threonine dehydratase: ilvA.
  L-Serine => L-Cysteine. L-Serine + Hydrogen sulfide <=> L-Cysteine + H2O (R00891, EC 4.2.1.22). Catalysed by cystathionine beta-synthase: cysM2.
  L-Serine => Phosphatidylserine. CDP-diacylglycerol + L-Serine <=> CMP + Phosphatidylserine (R01800, EC 2.7.8.8). Catalysed by CDP-diacylglycerol---serine O-phosphatidyltransferase: pssA (MLBr00310).
  L-Serine => L-Tryptophan. L-Serine + Indoleglycerol phosphate <=> L-Tryptophan + D-Glyceraldehyde 3-phosphate + H2O (R02722, EC 4.2.1.20). Catalysed by tryptophan synthase alpha chain: trpA (MLBr01273); tryptophan synthase beta chain: trpB (MLBr01272).
  2-Phospho-D-glycerate <=> 3-Phospho-D-glycerate (R01518, EC 5.4.2.11). Catalysed by 2,3-bisphosphoglycerate-dependent phosphoglycerate mutase: gpm (MLBr02441).

The pathway described above: Glycine, serine and threonine metabolism - Mycobacterium leprae Br4923
KEGG pathway mlb00260
Class: Metabolism > Amino acid metabolism

Modules complete in this genome:
  Serine biosynthesis, glycerate-3P => serine (M00020)
  Threonine biosynthesis, aspartate => homoserine => threonine (M00018)
  Glycine cleavage system (M00621)
